One subsystem of Model Exported from COBRA Toolbox (emilpaulitz/PCM), a genome-scale metabolic model of an organism or community that the file does not name: 8 reactions and 9 genes.

1. 2-(Nomega-L-arginino)succinate arginine-lyase (fumarate-forming), EC 4.3.2.1
   N-(L-Arginino)succinate <-> L-Arginine + 2 H+, proton + Fumarate  (chloroplast)

2. N2-Acetyl-L-ornithine:L-glutamate N-acetyltransferase, EC 2.3.1.35
   Glutamate + H+, proton + N-Acetylornithine -> L-Ornithine + N-Acetyl-L-glutamate  (chloroplast)
   Genes: T459_22913

3. Carbamoyl-phosphate:L-ornithine carbamoyltransferase, EC 2.1.3.3
   L-Ornithine + Carbamoyl phosphate <-> Orthophosphate + L-Citrulline  (chloroplast)

4. L-Citrulline:L-aspartate ligase (AMP-forming), EC 6.3.4.5
   Adenosine 5-triphosphate + Aspartate + L-Citrulline -> Diphosphate, Pyrophosphate + Adenosine 5-monophosphate + N-(L-Arginino)succinate  (chloroplast)
   Genes: T459_27143

5. acetyl-CoA:L-glutamate N-acetyltransferase, EC 2.3.1.1
   [FA0705] CoA 2:0 [Acetyl coenzyme A] + Glutamate + H+, proton <-> CoA + N-Acetyl-L-glutamate  (chloroplast)
   Genes: T459_22913

6. N2-Acetyl-L-ornithine:2-oxoglutarate aminotransferase, EC 2.6.1.11
   alpha-Ketoglutarate, 2-Oxoglutarate + H+, proton + N-Acetylornithine <-> Glutamate + N-Acetyl-L-glutamate 5-semialdehyde  (chloroplast)
   Genes: T459_00375

7. Gln synthetase, EC 6.3.1.2
   Adenosine 5-triphosphate + Ammonia + Glutamate -> Adenosine 5-diphosphate + Orthophosphate + Glutamine + H+, proton  (chloroplast)
   Genes: T459_02814 or lcl_AYRZ02000001.1_prot_PHT94932.1_2814 or lcl_AYRZ02000005.1_prot_PHT80767.1_221 or lcl_AYRZ02000005.1_prot_PHT81885.1_1339

8. CBP synthase, EC 6.3.5.5
   H2O, water + 2 Adenosine 5-triphosphate + Glutamine + Bicarbonate -> 2 Adenosine 5-diphosphate + Orthophosphate + Glutamate + 2 H+, proton + Carbamoyl phosphate  (chloroplast)
   Genes: At1g29900 and At3g27740

Subsystem: MetaCyc:L-arginine biosynthesis II (acetyl cycle)